One subsystem of Path2Models BMID000000141745, a genome-scale metabolic model of Microcystis aeruginosa (strain NIES-843): 27 reactions and 16 genes.
The model assigns no subsystems; reactions are grouped by the KEGG pathway of their KEGG reaction, so a group may be only a fragment of its pathway. Arrows are two-way because the pipeline did not curate directions.

1. R07554, EC 1.14.13.-
   (2'S)-Deoxymyxol 2'-(2,4-di-O-methyl-alpha-L-fucoside) <=> myxol-2'-dimethyl-fucoside  (intracellular)
   Genes: MAE_07370
   KEGG R07554

2. R07556, EC 1.14.13.-
   (2'S)-Deoxymyxol 2'-alpha-L-fucoside <=> myxol-2' fucoside  (intracellular)
   Genes: MAE_07370
   KEGG R07556

3. R07563
   canthaxanthin <=> echinenone  (intracellular)
   Genes: MAE_59060
   KEGG R07563

4. R05345
   all-trans-beta-carotene <=> echinenone  (intracellular)
   Genes: MAE_59060
   KEGG R05345

5. echinenone,NADH:oxygen 3'-oxidoreductase, EC 1.14.13.129
   H2O + 3'-hydroxyechinenone + NAD(+) <=> H(+) + NADH(2-) + echinenone + dioxygen  (intracellular)
   Genes: MAE_07370
   KEGG R07561

6. beta-carotene,NADH:oxygen 3-oxidoreductase, EC 1.14.13.129
   beta-cryptoxanthin + H2O + NAD(+) <=> H(+) + NADH(2-) + dioxygen + all-trans-beta-carotene  (intracellular)
   Genes: MAE_07370
   KEGG R07558

7. carotenoid beta-end group lyase (decyclizing), EC 5.5.1.19
   all-trans-beta-carotene <=> gamma-carotene  (intracellular)
   Genes: MAE_07730 or MAE_54440
   KEGG R03824

8. carotenoid beta-end group lyase (decyclizing), EC 5.5.1.19
   lycopene <=> gamma-carotene  (intracellular)
   Genes: MAE_07730 or MAE_54440
   KEGG R05341

9. beta-cryptoxanthin,NADH:oxygen 3'-oxidoreductase, EC 1.14.13.129
   H2O + zeaxanthin + NAD(+) <=> H(+) + NADH(2-) + beta-cryptoxanthin + dioxygen  (intracellular)
   Genes: MAE_07370 or MetaCyc_GHO8_738_MONOMER
   KEGG R07559

10. alpha-carotene,NADH:oxygen 3-oxidoreductase, EC 1.14.13.129
   H2O + NAD(+) + zeinoxanthin <=> H(+) + NADH(2-) + alpha-carotene + dioxygen  (intracellular)
   Genes: MAE_07370
   KEGG R07530

11. Neurosporene, hydrogen-donor:oxygen oxidoreductase, EC 1.3.5.6, 1.3.99.26, 1.3.99.30, 1.3.99.31
   2 H2O + lycopene + an oxidized electron acceptor <=> AH2 + dioxygen + neurosporene  (intracellular)
   Genes: MAE_53100
   KEGG R04800

12. zeta-Carotene, hydrogen-donor:oxygen oxidoreductase, EC 1.3.5.6, 1.3.99.26, 1.3.99.28, 1.3.99.30, 1.3.99.31
   2 H2O + an oxidized electron acceptor + neurosporene <=> all-trans-zeta-carotene + AH2 + dioxygen  (intracellular)
   Genes: MAE_53100
   KEGG R04798

13. 15-cis-phytoene:acceptor oxidoreductase, EC 1.3.5.5, 1.3.99.-, 1.3.99.28, 1.3.99.29, 1.3.99.30, 1.3.99.31
   all-trans-zeta-carotene + AH2 <=> all-trans-phytofluene + an oxidized electron acceptor  (intracellular)
   Genes: MAE_12930
   KEGG R04787

14. 15-cis-phytoene:plastoquinone oxidoreductase, EC 1.3.5.5
   all-trans-phytofluene + AH2 <=> all-trans-phytoene + an oxidized electron acceptor  (intracellular)
   Genes: MAE_12930
   KEGG R04786

15. prephytoene diphosphate:geranylgeranyl-diphosphate geranylgeranyltransferase, EC 2.5.1.32, 2.5.1.99
   diphosphate(3-) + all-trans-phytoene <=> (1R,2R,3R)-prephytoene diphosphate  (intracellular)
   Genes: MAE_12920 or MetaCyc_GHO8_1295_MONOMER or MetaCyc_GHO8_3377_MONOMER
   KEGG R07270

16. prephytoene diphosphate:geranylgeranyl-diphosphate geranylgeranyltransferase, EC 2.5.1.32
   diphosphate(3-) + 15-cis-phytoene <=> (1R,2R,3R)-prephytoene diphosphate  (intracellular)
   Genes: MAE_12920
   KEGG R04218

17. Geranylgeranyl-diphosphate:geranylgeranyl-diphosphate geranylgeranyltransferase, EC 2.5.1.32, 2.5.1.99
   2 Geranylgeranyl diphosphate <=> diphosphate(3-) + (1R,2R,3R)-prephytoene diphosphate  (intracellular)
   Genes: MAE_12920
   KEGG R02065

18. farnesyl-diphosphate:farnesyl-diphosphate farnesyltransferase, EC 2.5.1.-, 2.5.1.103, 2.5.1.21, 2.5.1.96
   2 Farnesyl diphosphate <=> diphosphate(3-) + presqualene diphosphate  (intracellular)
   Genes: MAE_33550 or MetaCyc_GHO8_3377_MONOMER
   KEGG R00702

19. 15-cis-phytoene:acceptor oxidoreductase, EC 1.3.99.-, 1.3.99.28, 1.3.99.29, 1.3.99.30, 1.3.99.31
   15-cis-phytoene + an oxidized electron acceptor <=> all-trans-phytofluene + AH2  (intracellular)
   KEGG R09692

20. torulene:oxygen 4',5'-oxidoreductase (bond-cleaving), EC 1.13.11.59
   dioxygen + torulene <=> 3-methylbut-2-enal + 4'-apo-beta-carotenal  (intracellular)
   Genes: MetaCyc_GHO8_906_MONOMER
   KEGG R09782

21. 9,9'-dicis-zeta-carotene:quinone oxidoreductase, EC 1.3.5.6
   a quinone + 9,9'-di-cis-zeta-carotene <=> a quinol + 7,9,9'-tri-cis-neurosporene  (intracellular)
   Genes: MAE_53100
   KEGG R09656

22. 7,9,9'-tricis-neurosporene:quinone oxidoreductase, EC 1.3.5.6
   a quinone + 7,9,9'-tri-cis-neurosporene <=> 7,7',9,9'-tetra-cis-lycopene + a quinol  (intracellular)
   Genes: MAE_53100
   KEGG R09658

23. 7,9,7',9'-tetracis-lycopene cis-trans-isomerase, EC 5.2.1.13
   lycopene <=> 7,7',9,9'-tetra-cis-lycopene  (intracellular)
   Genes: MAE_12360 or MetaCyc_GHO8_1238_MONOMER
   KEGG R07512

24. lycopene hydro-lyase (1-hydroxy-1,2-dihydrolycopene-forming), EC 4.2.1.131
   H2O + lycopene <=> rhodopin  (intracellular)
   Genes: MetaCyc_GHO8_6137_MONOMER
   KEGG R07519

25. 9,15,9'-tricis-zeta-carotene cis-trans-isomerase, EC 5.2.1.12
   9,9'-di-cis-zeta-carotene <=> 9,9',15-tri-cis-zeta-carotene  (intracellular)
   Genes: MetaCyc_GHO8_4333_MONOMER
   KEGG R09655

26. 15,9'-dicis-phytofluene:plastoquinone oxidoreductase, EC 1.3.5.5
   9,9',15-tri-cis-zeta-carotene + Plastoquinol <=> 15,9'-di-cis-phytofluene + Plastoquinone  (intracellular)
   Genes: MAE_12930
   KEGG R09654

27. 15-cis-phytoene:plastoquinone oxidoreductase, EC 1.3.5.5
   15-cis-phytoene + Plastoquinone <=> 15,9'-di-cis-phytofluene + Plastoquinol  (intracellular)
   Genes: MAE_12930
   KEGG R09653

Genes: MAE_07370, MAE_59060, MAE_53100, MAE_12930, MAE_07730, MAE_54440, MAE_12920, MetaCyc_GHO8_1295_MONOMER, MetaCyc_GHO8_3377_MONOMER, MAE_12360, MetaCyc_GHO8_1238_MONOMER, MetaCyc_GHO8_738_MONOMER, MAE_33550, MetaCyc_GHO8_6137_MONOMER, MetaCyc_GHO8_906_MONOMER, MetaCyc_GHO8_4333_MONOMER

Subsystem: Carotenoid biosynthesis